model_acaldus_new (ruirnunes/MicrobialCommunity): Porphyrin and chlorophyll metabolism
Organism: an organism or community that the file does not name
14 reactions and 14 genes.

- 5-Aminolevulinate <=> (S)-4-Amino-5-oxopentanoate in the inside. 5-Aminolevulinate <=> (S)-4-Amino-5-oxopentanoate (EC 5.4.3.8), encoded by AEK59525.
- L-Glutamyl-tRNA(Glu) + H+ + NADPH <=> NADP+ + tRNA(Glu) + (S)-4-Amino-5-oxopentanoate in the inside. L-Glutamyl-tRNA(Glu) + NADPH + H+ <=> (S)-4-Amino-5-oxopentanoate + tRNA(Glu) + NADP+ (EC 1.2.1.70), encoded by AEK57114.
- L-Glutamate + ATP + tRNA(Glu) <=> Diphosphate + L-Glutamyl-tRNA(Glu) + AMP in the inside. tRNA(Glu) + L-Glutamate + ATP <=> L-Glutamyl-tRNA(Glu) + Diphosphate + AMP (EC 6.1.1.17, 6.1.1.24), encoded by AEK59091 or AEK58077.
- 2 5-Aminolevulinate <=> 2 H2O + Porphobilinogen in the inside. 2 5-Aminolevulinate <=> Porphobilinogen + 2 H2O (EC 4.2.1.24), encoded by AEK59455.
- H2O + 4 Porphobilinogen <=> 4 Ammonia + Hydroxymethylbilane in the inside. 4 Porphobilinogen + H2O <=> Hydroxymethylbilane + 4 Ammonia (EC 2.5.1.61), encoded by AEK59453.
- Hydroxymethylbilane <=> H2O + Uroporphyrinogen I in the inside. Hydroxymethylbilane <=> Uroporphyrinogen I + H2O, no gene assigned.
- Uroporphyrinogen I <=> Coproporphyrinogen I + 4 CO2 in the inside. Uroporphyrinogen I <=> Coproporphyrinogen I + 4 CO2 (EC 4.1.1.37), encoded by AEK58430.
- Hydroxymethylbilane <=> Uroporphyrinogen III + H2O in the inside. Hydroxymethylbilane <=> Uroporphyrinogen III + H2O (EC 4.2.1.75), encoded by AEK59454.
- Uroporphyrinogen III <=> 4 CO2 + Coproporphyrinogen III in the inside. Uroporphyrinogen III <=> Coproporphyrinogen III + 4 CO2 (EC 4.1.1.37), encoded by AEK58430.
- 2 S-Adenosyl-L-methionine + Coproporphyrinogen III <=> 2 L-Methionine + Protoporphyrinogen IX + 2 CO2 + 2 5'-Deoxyadenosine in the inside. Coproporphyrinogen III + 2 S-Adenosyl-L-methionine <=> Protoporphyrinogen IX + 2 CO2 + 2 L-Methionine + 2 5'-Deoxyadenosine (EC 1.3.98.3), encoded by AEK59417.
- Oxygen + Coproporphyrinogen III <=> 2 H2O + Protoporphyrinogen IX + 2 CO2 in the inside. Coproporphyrinogen III + Oxygen <=> Protoporphyrinogen IX + 2 CO2 + 2 H2O (EC 1.3.3.3), encoded by AEK57338.
- 3 Oxygen + Protoporphyrinogen IX <=> Protoporphyrin + 3 Hydrogen peroxide in the inside. Protoporphyrinogen IX + 3 Oxygen <=> Protoporphyrin + 3 Hydrogen peroxide (EC 1.3.3.4), encoded by AEK58610.
- Protoporphyrin + Fe2+ <=> Heme + 2 H+ in the inside. Protoporphyrin + Fe2+ <=> Heme + 2 H+ (EC 4.99.1.1), encoded by AEK59501.
- H2O + Heme + trans,trans-Farnesyl diphosphate <=> Diphosphate + Heme O in the inside. Heme + H2O + trans,trans-Farnesyl diphosphate <=> Heme O + Diphosphate (EC 2.5.1.141), encoded by AEK57301 or AEK56840.

Genes: AEK59525, AEK58430, AEK57114, AEK59091, AEK58077, AEK57301, AEK56840, AEK59455, AEK59417, AEK59453, AEK57338, AEK59454, AEK59501, AEK58610